# Purine metabolism - Chlamydia trachomatis E/SotonE4
KEGG pathway ctre00230
Organism: Chlamydia trachomatis E/SotonE4 (Prokaryotes > Bacteria > Chlamydiota > Chlamydia)
The steps and any description are KEGG's general ones. This genome's genes are matched to them by orthology.
Class: Metabolism > Nucleotide metabolism

Deoxyribonucleotide biosynthesis, ADP/GDP/CDP/UDP => dATP/dGTP/dCTP/dUTP (module M00053, complete in this genome):
1) ADP => dADP. dADP + Thioredoxin disulfide + H2O <=> Thioredoxin + ADP (R02017, EC 1.17.4.1). Catalysed by ribonucleoside-diphosphate reductase alpha chain: SOTONE4_00883; ribonucleoside-diphosphate reductase beta chain: SOTONE4_00884.
2) dADP <=> dATP. ATP + dADP <=> ADP + dATP (R01137, EC 2.7.4.6). Catalysed by nucleoside-diphosphate kinase: SOTONE4_00530.
3) New starting compound: GDP => dGDP. dGDP + Thioredoxin disulfide + H2O <=> GDP + Thioredoxin (R02019, EC 1.17.4.1). Catalysed by ribonucleoside-diphosphate reductase alpha chain: SOTONE4_00883; ribonucleoside-diphosphate reductase beta chain: SOTONE4_00884.
4) dGDP <=> dGTP. ATP + dGDP <=> ADP + dGTP (R01857, EC 2.7.4.6). Catalysed by nucleoside-diphosphate kinase: SOTONE4_00530.
5) New starting compound: CDP => dCDP. dCDP + Thioredoxin disulfide + H2O <=> Thioredoxin + CDP (R02024, EC 1.17.4.1). Catalysed by ribonucleoside-diphosphate reductase alpha chain: SOTONE4_00883; ribonucleoside-diphosphate reductase beta chain: SOTONE4_00884.
6) dCDP => dCTP. ATP + dCDP <=> ADP + dCTP (R02326, EC 2.7.4.6). Catalysed by nucleoside-diphosphate kinase: SOTONE4_00530.
7) New starting compound: UDP => dUDP. dUDP + Thioredoxin disulfide + H2O <=> Thioredoxin + UDP (R02018, EC 1.17.4.1). Catalysed by ribonucleoside-diphosphate reductase alpha chain: SOTONE4_00883; ribonucleoside-diphosphate reductase beta chain: SOTONE4_00884.
8) dUDP => dUTP. ATP + dUDP <=> ADP + dUTP (R02331, EC 2.7.4.6). Catalysed by nucleoside-diphosphate kinase: SOTONE4_00530.

Adenine ribonucleotide degradation, AMP => Urate (module M00958, partly present):
1) AMP => IMP. Reaction R00181. No gene is listed for this step.
2) IMP => Inosine. IMP + H2O <=> Inosine + Orthophosphate (R01126, EC 3.1.3.5). Catalysed by 5'/3'-nucleotidase: SOTONE4_00224.
3) From the substrate of step 1: AMP => Adenosine. AMP + H2O <=> Adenosine + Orthophosphate (R00183, EC 3.1.3.5). Catalysed by 5'/3'-nucleotidase: SOTONE4_00224.
4) Adenosine => Inosine. Adenosine + H2O <=> Inosine + Ammonia (R01560, EC 3.5.4.4). Catalysed by purine-nucleoside/S-methyl-5'-thioadenosine phosphorylase / adenosine deaminase: SOTONE4_00059.
5) Inosine <=> Hypoxanthine. Inosine + Orthophosphate <=> Hypoxanthine + alpha-D-Ribose 1-phosphate (R01863, EC 2.4.2.1). Catalysed by purine-nucleoside/S-methyl-5'-thioadenosine phosphorylase / adenosine deaminase: SOTONE4_00059.
6) Hypoxanthine => Xanthine. Reaction R01768 or R01769. No gene is listed for this step.
7) Xanthine => Urate. Reaction R02103 or R02107. No gene is listed for this step.

Adenine ribonucleotide biosynthesis, IMP => ADP,ATP (module M00049, partly present):
1) IMP => N6-(1,2-Dicarboxyethyl)-AMP. Reaction R01135. No gene is listed for this step.
2) N6-(1,2-Dicarboxyethyl)-AMP => AMP. Reaction R01083. No gene is listed for this step.
3) AMP <=> ADP. ATP + AMP <=> 2 ADP (R00127, EC 2.7.4.3). Catalysed by adenylate kinase: SOTONE4_00130.
4) ADP <=> ATP. ATP + NDP <=> ADP + Nucleoside triphosphate (R00331, EC 2.7.4.6). Catalysed by nucleoside-diphosphate kinase: SOTONE4_00530.

Guanine ribonucleotide biosynthesis, IMP => GDP,GTP (module M00050, partly present):
1) IMP => Xanthosine 5'-phosphate. Reaction R01130. No gene is listed for this step.
2) Xanthosine 5'-phosphate => GMP. Reaction R01230 or R01231. No gene is listed for this step.
3) GMP <=> GDP. ATP + GMP <=> ADP + GDP (R00332, EC 2.7.4.8). Catalysed by guanylate kinase: SOTONE4_00032.
4) GDP <=> GTP. ATP + GDP <=> ADP + GTP (R00330, EC 2.7.4.6). Catalysed by nucleoside-diphosphate kinase: SOTONE4_00530.

Guanine ribonucleotide degradation, GMP => Urate (module M00959, partly present):
1) GMP => Guanosine. GMP + H2O <=> Guanosine + Orthophosphate (R01227, EC 3.1.3.5). Catalysed by 5'/3'-nucleotidase: SOTONE4_00224.
2) Guanosine <=> Guanine. Guanosine + Orthophosphate <=> Guanine + alpha-D-Ribose 1-phosphate (R02147, EC 2.4.2.1). Catalysed by purine-nucleoside/S-methyl-5'-thioadenosine phosphorylase / adenosine deaminase: SOTONE4_00059.
3) Guanine => Xanthine. Reaction R01676. No gene is listed for this step.
4) Xanthine => Urate. Reaction R02103 or R02107. No gene is listed for this step.

Further reactions:
* AMP => Adenine. AMP + H2O <=> Adenine + D-Ribose 5-phosphate (R00182, EC 3.2.2.4). Catalysed by AMP nucleosidase: SOTONE4_00802.
* dAMP <=> dADP. ATP + dAMP <=> ADP + dADP (R01547, EC 2.7.4.3). Catalysed by adenylate kinase: SOTONE4_00130.
* dAMP <=> Deoxyadenosine. dAMP + H2O <=> Deoxyadenosine + Orthophosphate (R02088, EC 3.1.3.5). Catalysed by 5'/3'-nucleotidase: SOTONE4_00224.
* Adenosine <=> Adenine. Adenosine + Orthophosphate <=> Adenine + alpha-D-Ribose 1-phosphate (R01561, EC 2.4.2.1). Catalysed by purine-nucleoside/S-methyl-5'-thioadenosine phosphorylase / adenosine deaminase: SOTONE4_00059.
* Xanthosine 5'-phosphate => Xanthosine. Xanthosine 5'-phosphate + H2O <=> Xanthosine + Orthophosphate (R02719, EC 3.1.3.5). Catalysed by 5'/3'-nucleotidase: SOTONE4_00224.
* dGTP => dGMP. dGTP + H2O <=> dGMP + Diphosphate (R01855, EC 3.6.1.-). Catalysed by XTP/dITP diphosphohydrolase: SOTONE4_00640.
* dGMP <=> Deoxyguanosine. dGMP + H2O <=> Deoxyguanosine + Orthophosphate (R01968, EC 3.1.3.5). Catalysed by 5'/3'-nucleotidase: SOTONE4_00224.
* dGMP <=> dGDP. ATP + dGMP <=> ADP + dGDP (R02090, EC 2.7.4.8). Catalysed by guanylate kinase: SOTONE4_00032.
* dZMP => dZDP. dZMP + ATP <=> dZDP + ADP (R12852, EC 2.7.4.8). Catalysed by guanylate kinase: SOTONE4_00032.
* dZDP => dZTP. dZDP + ATP <=> dZTP + ADP (R12853, EC 2.7.4.6). Catalysed by nucleoside-diphosphate kinase: SOTONE4_00530.
* IDP <=> ITP. ATP + IDP <=> ADP + ITP (R00722, EC 2.7.4.6). Catalysed by nucleoside-diphosphate kinase: SOTONE4_00530.
* ITP => IMP. ITP + H2O <=> IMP + Diphosphate (R00720, EC 3.6.1.66). Catalysed by XTP/dITP diphosphohydrolase: SOTONE4_00640.
* XTP => Xanthosine 5'-phosphate. XTP + H2O <=> Xanthosine 5'-phosphate + Diphosphate (R02720, EC 3.6.1.66). Catalysed by XTP/dITP diphosphohydrolase: SOTONE4_00640.
* dIDP <=> dITP. ATP + dIDP <=> ADP + dITP (R03530, EC 2.7.4.6). Catalysed by nucleoside-diphosphate kinase: SOTONE4_00530.
* dITP => 2'-Deoxyinosine 5'-phosphate. dITP + H2O <=> 2'-Deoxyinosine 5'-phosphate + Diphosphate (R03531, EC 3.6.1.66). Catalysed by XTP/dITP diphosphohydrolase: SOTONE4_00640.
* 3'-AMP => Adenosine. 3'-AMP + H2O <=> Adenosine + Orthophosphate (R01562, EC 3.1.3.6). Catalysed by 5'/3'-nucleotidase: SOTONE4_00224.
* Guanosine 3'-phosphate => Guanosine. Guanosine 3'-phosphate + H2O <=> Guanosine + Orthophosphate (R02148, EC 3.1.3.6). Catalysed by 5'/3'-nucleotidase: SOTONE4_00224.

Modules complete in this genome:
* Deoxyribonucleotide biosynthesis, ADP/GDP/CDP/UDP => dATP/dGTP/dCTP/dUTP (M00053)
